Pyrimidine synthesis in Mycobacterium abscessus 3A 0119 R
Subsystem of AGORA2 Mycobacterium abscessus 3A 0119 R, a genome-scale metabolic model of Mycobacterium abscessus 3A 0119 R, version 2.01. It holds 9 reactions and 13 genes.
Reactions are grouped by the subsystem they have in other AGORA2 strains.

reaction | equation | compartment | EC | gene rule | PMID
Carbamoyl-Phosphate Synthase (Glutamine-Hydrolysing) | 2 ATP + L-glutamine + H2O + Bicarbonate => 2 ADP + Carbamoyl phosphate + L-glutamate + 2 H+ + phosphate | cytoplasm | 6.3.5.5 | 1001721.3.2870_1.peg or 1001721.3.2871_4.peg | -
aspartate carbamoyltransferase | L-aspartate + Carbamoyl phosphate => N-Carbamoyl-L-aspartate + H+ + phosphate | cytoplasm | 2.1.3.2 | 1001721.3.2874_5.peg | -
Dihydroorotase | (S)-dihydroorotate + H2O <=> N-Carbamoyl-L-aspartate + H+ | cytoplasm | 3.5.2.3 | 1001721.3.2873_6.peg | -
CTP Synthase (Glutamine) | ATP + L-glutamine + H2O + UTP => ADP + CTP + L-glutamate + 2 H+ + phosphate | cytoplasm | 6.3.4.2 | 1001721.3.2359_19.peg | -
dihydoorotic acid dehydrogenase (quinone8) | (S)-dihydroorotate + Ubiquinone-8 => Orotate + Ubiquinol-8 | cytoplasm | 1.3.5.2 | 1001721.3.2095_7.peg | -
Orotidine-5-phosphate pyrophosphate phosphoribosyltransferase | Orotate + 5-Phospho-alpha-D-ribose 1-diphosphate => Orotidine 5-phosphate + Diphosphate | cytoplasm | 2.4.2.10 | 1001721.3.4523_13.peg | -
Orotidine-5-Phosphate Decarboxylase | H+ + Orotidine 5-phosphate => CO2 + UMP | cytoplasm | 4.1.1.23 | 1001721.3.2869_14.peg | -
dihydroorotic acid (menaquinone-8) | (S)-dihydroorotate + Menaquinone 8 => Menaquinol 8 + Orotate | cytoplasm | 1.3.5.2 | 1001721.3.2095_7.peg | -
yUMP synthetase | alpha-D-Ribose 5-phosphate + uracil <=> H2O + Pseudouridine 5-phosphate | cytoplasm | 4.2.1.70 | (HJ97_RS06880 and HJ97_RS10080) or (HJ97_RS12410 and HJ97_RS14140 and HJ97_RS07430 and unknown genes | -